Purine and Pyrimidine Biosynthesis in Wolbachia endosymbiont of Trichogramma pretiosum wTpre
Subsystem of EMBL GEMs Wolbachia endosymbiont of Trichogramma pretiosum wTpre, a genome-scale metabolic model of Wolbachia endosymbiont of Trichogramma pretiosum wTpre. It holds 22 reactions and 18 genes.
The model file names no subsystems; reactions are grouped by the subsystem or pathway that their identifiers have in BiGG, VMH, KEGG or MetaCyc, so a group may be only a fragment of its pathway.

1. Adenylosuccinate synthase (ADSS), EC 6.3.4.4
   L-Aspartate + GTP + IMP → N6-(1,2-Dicarboxyethyl)-AMP + GDP + 2 H+ + Phosphate  (cytosol)
   Genes: WP_068651480.1

2. Adenylsuccinate lyase (ADSL1r), EC 4.3.2.2
   N6-(1,2-Dicarboxyethyl)-AMP ⇌ AMP + Fumarate  (cytosol)
   Genes: WP_068652332.1

3. Adenylosuccinate lyase (ADSL2r), EC 4.3.2.2
   (S)-2-[5-Amino-1-(5-phospho-D-ribosyl)imidazole-4-carboxamido]succinate ⇌ 5-Amino-1-(5-Phospho-D-ribosyl)imidazole-4-carboxamide + Fumarate  (cytosol)
   Genes: WP_068652332.1

4. Phosphoribosylaminoimidazolecarboxamide formyltransferase (AICART), EC 2.1.2.3
   10-Formyltetrahydrofolate + 5-Amino-1-(5-Phospho-D-ribosyl)imidazole-4-carboxamide ⇌ 5-Formamido-1-(5-phospho-D-ribosyl)imidazole-4-carboxamide + 5,6,7,8-Tetrahydrofolate  (cytosol)
   Genes: WP_068651086.1

5. IMP cyclohydrolase (IMPC), EC 3.5.4.10
   H2O + IMP ⇌ 5-Formamido-1-(5-phospho-D-ribosyl)imidazole-4-carboxamide  (cytosol)
   Genes: WP_068651086.1

6. Phosphoribosylglycinamide formyltransferase (GARFT), EC 2.1.2.2
   10-Formyltetrahydrofolate + N1-(5-Phospho-D-ribosyl)glycinamide ⇌ N2-Formyl-N1-(5-phospho-D-ribosyl)glycinamide + H+ + 5,6,7,8-Tetrahydrofolate  (cytosol)
   Genes: WP_068651109.1

7. Phosphoribosylformylglycinamidine synthase (PRFGS), EC 6.3.5.3
   ATP + N2-Formyl-N1-(5-phospho-D-ribosyl)glycinamide + L-Glutamine + H2O → ADP + 2-(Formamido)-N1-(5-phospho-D-ribosyl)acetamidine + L-Glutamate + H+ + Phosphate  (cytosol)
   Genes: WP_068651555.1 and WP_068652097.1

8. Phosphoribosylaminoimidazole synthase (PRAIS), EC 6.3.3.1
   ATP + 2-(Formamido)-N1-(5-phospho-D-ribosyl)acetamidine → ADP + 5-amino-1-(5-phospho-D-ribosyl)imidazole + 2 H+ + Phosphate  (cytosol)
   Genes: WP_068652087.1

9. Aspartate carbamoyltransferase (ASPCT), EC 2.1.3.2
   L-Aspartate + Carbamoyl phosphate → N-Carbamoyl-L-aspartate + H+ + Phosphate  (cytosol)
   Genes: WP_068651070.1

10. Dihydroorotase (DHORTS), EC 3.5.2.3
   (S)-Dihydroorotate + H2O ⇌ N-Carbamoyl-L-aspartate + H+  (cytosol)
   Genes: WP_068651447.1

11. CTP synthase (glutamine) (CTPS2), EC 6.3.4.2
   ATP + L-Glutamine + H2O + UTP → ADP + CTP + L-Glutamate + 2 H+ + Phosphate  (cytosol)
   Genes: WP_068651299.1

12. Dihydroorotic acid (menaquinone-8) (DHORD5)
   (S)-Dihydroorotate + Menaquinone 8 → Menaquinol 8 + Orotate  (cytosol)

13. Orotate phosphoribosyltransferase (ORPT), EC 2.4.2.10
   Orotidine 5'-phosphate + Diphosphate ⇌ Orotate + 5-Phospho-alpha-D-ribose 1-diphosphate  (cytosol)
   Genes: WP_068651153.1

14. Glutamine phosphoribosyldiphosphate amidotransferase (GLUPRT), EC 2.4.2.14
   L-Glutamine + H2O + 5-Phospho-alpha-D-ribose 1-diphosphate → L-Glutamate + Diphosphate + 5-Phospho-beta-D-ribosylamine  (cytosol)
   Genes: WP_068652134.1

15. Phosphoribosylglycinamide synthase (PRAGSr), EC 6.3.4.13
   ATP + Glycine + 5-Phospho-beta-D-ribosylamine ⇌ ADP + N1-(5-Phospho-D-ribosyl)glycinamide + H+ + Phosphate  (cytosol)
   Genes: WP_068652087.1 or WP_068652494.1

16. Dihydoorotic acid dehydrogenase  irreversible (DHORDi), EC 1.3.99.11
   (S)-Dihydroorotate + O2 → Hydrogen peroxide + Orotate  (cytosol)

17. IMP dehydrogenase (IMPD), EC 1.1.1.205
   H2O + IMP + Nicotinamide adenine dinucleotide → H+ + Nicotinamide adenine dinucleotide - reduced + Xanthosine 5'-phosphate  (cytosol)
   Genes: WP_068652508.1

18. GMP synthase (GMPS), EC 6.3.5.2
   ATP + Ammonium + Xanthosine 5'-phosphate → AMP + GMP + 2 H+ + Diphosphate  (cytosol)
   Genes: WP_068651129.1

19. Guanylate kinase  GMPdATP (GK2), EC 2.7.4.8
   DATP + GMP ⇌ DADP + GDP  (cytosol)
   Genes: WP_068652550.1

20. GMP synthase (GMPS2), EC 6.3.5.2
   ATP + L-Glutamine + H2O + Xanthosine 5'-phosphate → AMP + L-Glutamate + GMP + 2 H+ + Diphosphate  (cytosol)
   Genes: WP_068651129.1

21. Orotidine-5'-phosphate decarboxylase (OMPDC), EC 4.1.1.23
   H+ + Orotidine 5'-phosphate → CO2 + UMP  (cytosol)
   Genes: WP_068651246.1

22. Phosphoribosylaminoimidazolesuccinocarboxamide synthase (PRASCSi), EC 6.3.2.6
   5-amino-1-(5-phospho-D-ribosyl)imidazole-4-carboxylate + L-Aspartate + ATP → (S)-2-[5-Amino-1-(5-phospho-D-ribosyl)imidazole-4-carboxamido]succinate + ADP + H+ + Phosphate  (cytosol)
   Genes: WP_068652089.1

Genes: WP_068652332.1, WP_068651480.1, WP_068651086.1, WP_068651070.1, WP_068651299.1, WP_068651447.1, WP_068651109.1, WP_068652550.1, WP_068652134.1, WP_068651129.1, WP_068652508.1, WP_068651246.1, WP_068651153.1, WP_068652087.1, WP_068652494.1, WP_068652089.1, WP_068651555.1, WP_068652097.1